Path2Models BMID000000140606: Tropane, piperidine and pyridine alkaloid biosynthesis
Organism: Actinobacillus pleuropneumoniae serotype 7 (strain AP76)
2 reactions and 5 genes.
The model assigns no subsystems; reactions are grouped by the KEGG pathway of their KEGG reaction, so a group may be only a fragment of its pathway. Arrows are two-way because the pipeline did not curate directions.

- 2-oxoglutarate + L-phenylalanine <=> keto-phenylpyruvate + L-glutamate in the intracellular. L-Phenylalanine:2-oxoglutarate aminotransferase (EC 2.6.1.1, 2.6.1.24, 2.6.1.42, 2.6.1.5, 2.6.1.57, 2.6.1.58, 2.6.1.60, 2.6.1.7, 2.6.1.9), encoded by APP7_0742 or APP7_2108 or APP7_0702 or MetaCyc_GJI0_716_MONOMER or MetaCyc_GJI0_1121_MONOMER.
- pyruvate + L-phenylalanine <=> keto-phenylpyruvate + L-alanine zwitterion in the intracellular. L-phenylalanine:pyruvate aminotransferase (EC 2.6.1.58), encoded by APP7_0702 or APP7_0742 or APP7_2108.